One subsystem of iJM658 (AndrasHartmann/OptPipe), a genome-scale metabolic model of an organism or community that the file does not name: 11 reactions.
The model file names no subsystems; reactions are grouped by the subsystem or pathway that their identifiers have in BiGG, VMH, KEGG or MetaCyc, so a group may be only a fragment of its pathway.

1. aspartate dehydrogenase
   NADP+ + L-Aspartate => 2 H+ + NADPH + iminoaspartate  (cytoplasm)

2. quinolinate synthase
   Dihydroxyacetone phosphate + iminoaspartate => 2 H2O + Orthophosphate + Pyridine-2,3-dicarboxylate  (cytoplasm)

3. nicotinate-nucleotide pyrophosphorylase (carboxylating)
   2 H+ + 5-Phospho-alpha-D-ribose 1-diphosphate + Pyridine-2,3-dicarboxylate => CO2 + Diphosphate + Nicotinate D-ribonucleotide  (cytoplasm)

4. nicotinate-nucleotide adenylyltransferase (nadD)
   ATP + H+ + Nicotinate D-ribonucleotide => Diphosphate + Deamino-NAD+  (cytoplasm)

5. NAD+ synthase (nadE)
   ATP + Ammonia + Deamino-NAD+ => H+ + NAD+ + Diphosphate + AMP  (cytoplasm)

6. NAD+ kinase
   ATP + NAD+ => ADP + H+ + NADP+  (cytoplasm)

7. nicotinate-nucleotide adenylyltransferase
   ATP + H+ + Nicotinamide D-ribonucleotide <=> NAD+ + Diphosphate  (cytoplasm)

8. 5'-nucleotidase (NMN)
   H2O + Nicotinamide D-ribonucleotide => Orthophosphate + N-Ribosylnicotinamide  (cytoplasm)

9. purine nucleosidase (iunH)
   H2O + N-Ribosylnicotinamide => H+ + D-Ribose + Nicotinamide  (cytoplasm)

10. nicotinamidase
   H2O + Nicotinamide => Ammonia + Nicotinate  (cytoplasm) Closed in the default model.

11. nicotinate phosphoribosyltransferase (pncB)
   H+ + 5-Phospho-alpha-D-ribose 1-diphosphate + Nicotinate => Diphosphate + Nicotinate D-ribonucleotide  (cytoplasm)

Subsystem: Nicotinate and nicotinamide metabolism